One subsystem of GEM_ADVE_OB3b_sMMO (junwony/OB3b_GEM), a genome-scale metabolic model of an organism or community that the file does not name: 4 reactions and 5 genes.
The model file names no subsystems; reactions are grouped by the subsystem or pathway that their identifiers have in BiGG, VMH, KEGG or MetaCyc, so a group may be only a fragment of its pathway.

- Glyceraldehyde3-phosphate + Sedoheptulose7-phosphate ⇌ ribose-5-phosphate + D-Xylulose5-phosphate in the cytosol. Sedoheptulose-7-phosphate:D-glyceraldehyde-3-phosphate glycolaldehyde transferase (EC 2.2.1.1), encoded by ADVE02_v2_11246. Rhea 10511; KEGG R01641; MetaNetX MNXR107105.
- ribose-5-phosphate ⇌ D-Ribulose5-phosphate in the cytosol. D-ribose-5-phosphate aldose-ketose-isomerase (EC 5.3.1.6), encoded by ADVE02_v2_12148. Rhea 14660; KEGG R01056; MetaNetX MNXR106809.
- D-Ribulose5-phosphate ⇌ D-Xylulose5-phosphate in the cytosol. D-Ribulose-5-phosphate 3-epimerase (EC 5.1.3.1), encoded by ADVE02_v2_11250. Rhea 13680; KEGG R01529; MetaNetX MNXR104083.
- ATP + ribose-5-phosphate ⇌ AMP + H+ + PRPP in the cytosol. ATP:D-ribose-5-phosphate diphosphotransferase (EC 2.7.6.1), encoded by ADVE02_v2_12606 and ADVE02_v2_13702. Rhea 15612; KEGG R01049; MetaNetX MNXR106802.

Genes: ADVE02_v2_12148, ADVE02_v2_11250, ADVE02_v2_12606, ADVE02_v2_13702, ADVE02_v2_11246

Subsystem: Pentose phosphate pathway